One subsystem of AGORA2 Staphylococcus aureus subsp aureus D139, a genome-scale metabolic model of Staphylococcus aureus subsp aureus D139, version 2.01: 74 reactions and 36 genes.

1. CDP-glycerol polyglycerophosphate glycerophosphotransferase
   N-Acetyl-beta-D-mannosaminyl-1,4-N-acetyl-D- glucosaminyldiphosphoundecaprenol + 45 CDPglycerol <-> 45 CMP + 45 proton + Prenol-45n teichoic acid  (cytosol)
   Genes: SATG_RS06595 and unknown gene
   MetaNetX MNXR28650

2. D-alanine-polyphosphoribitol ligase
   45 D-alanine + 45 ATP + Prenol-45n teichoic acid -> 45 AMP + 45 Water + 45 Diphosphate + Prenol-45n teichoic acid-alanine substituted  (cytosol)
   Genes: SATG_RS07665 and SATG_RS07660 and SATG_RS07655 and SATG_RS07650
   MetaNetX MNXR28649

3. Teichoic acid D-alanine substituted export
   Peptidoglycan polymer (n-1 subunits) + Prenol-45n teichoic acid-alanine substituted <-> glycerol teichoic acid (n=45), linked, D-ala substituted + Undecaprenyl phosphate  (cytosol)
   Genes: (SATG_RS12755 or SATG_RS06585) and (SATG_RS06590 or SATG_RS12750)
   MetaNetX MNXR28654

4. UDP-N-acetylglucosamine:undecaprenylphosphate N-acetylglucosamine -1-phosphate transferase, EC 2.7.8.33
   UDP-N-acetyl-alpha-D-glucosamine(2-) + Undecaprenyl phosphate -> UMP + Undecaprenyl diphospho N-acetyl-glucosamine  (cytosol)
   Genes: SATG_RS07165
   MetaNetX MNXR81467

5. Minor teichoic acid synthesis (n=30)
   Water + 30 UDP-N-acetyl-D-galactosamine(2-) + 30 UDPglucose <-> minor teichoic acid (acetylgalactosamine glucose phosphate, n=30) + 30 UDP + 30 UMP  (cytosol)
   MetaNetX MNXR84311

6. teichuronic acid n=45 unlinked GalNAc-GlcA repeated
   45 UDP-N-acetyl-D-galactosamine(2-) + 45 UDP-D-glucuronate <-> 45 proton + teichuronic acid (GlcA + GalNac, 45 repeating unit) + 45 UDP + 45 UMP  (cytosol)
   Genes: unknown genes and SATG_RS04000
   MetaNetX MNXR67395

7. phospho-N-acetylmuramoyl-pentapeptide-transferase (gamma-glutamate), EC 2.7.8.13
   UDP-N-acetylmuramoyl-L-alanyl-gamma-D-glutamyl-L-lysyl-D-alanyl-D-alanine + Undecaprenyl phosphate -> Undecaprenyl-diphospho-N-acetylmuramoyl-L-alanyl-gamma-D-glutamyl-L-lysyl-D-alanyl-D-alanine + UMP  (cytosol)
   Genes: SATG_RS08925
   MetaNetX MNXR55822

8. UDP-N-acetylglucosamine-N-acetylmuramyl-(pentapeptide)pyrophosphoryl-undecaprenol N-acetylglucosamine transferase, EC 2.4.1.227
   Undecaprenyl-diphospho-N-acetylmuramoyl-L-alanyl-gamma-D-glutamyl-L-lysyl-D-alanyl-D-alanine + UDP-N-acetyl-alpha-D-glucosamine(2-) -> proton + Undecaprenyl-diphospho-N-acetylmuramoyl-(N-acetylglucosamine)-L-alanyl-gamma-D-glutamyl-L-lysyl-D-alanyl-D-alanine + UDP  (cytosol)
   Genes: SATG_RS10190
   MetaNetX MNXR55984

9. glutamine synthetase (uaaGgla), EC 6.3.1.2
   ATP + Ammonium + Undecaprenyl-diphospho-N-acetylmuramoyl-(N-acetylglucosamine)-L-alanyl-gamma-D-glutamyl-L-lysyl-D-alanyl-D-alanine -> ADP + proton + hydrogenphosphate + Undecaprenyl-diphospho-N-acetylmuramoyl-(N-acetylglucosamine)-L-alanyl-D-isoglutaminyl-L-lysyl-D-alanyl-D-alanine  (cytosol)
   Genes: SATG_RS09595
   MetaNetX MNXR83020

10. phospho-N-acetylmuramoyl-pentapeptide-transferase (meso-2,6-diaminopimelate), EC 2.7.8.13
   Undecaprenyl phosphate + UDP-N-acetylmuramoyl-L-alanyl-D-glutamyl-meso-2,6-diaminopimeloyl-D-alanyl-D-alanine -> Undecaprenyl-diphospho-N-acetylmuramoyl-L-alanyl-D-glutamyl-meso-2,6-diaminopimeloyl-D-alanyl-D-alanine + UMP  (cytosol)
   Genes: SATG_RS08925
   MetaNetX MNXR4101

11. UDP-N-acetylglucosamine-N-acetylmuramyl-(pentapeptide)pyrophosphoryl-undecaprenol N-acetylglucosamine transferase, EC 2.4.1.227
   UDP-N-acetyl-alpha-D-glucosamine(2-) + Undecaprenyl-diphospho-N-acetylmuramoyl-L-alanyl-D-glutamyl-meso-2,6-diaminopimeloyl-D-alanyl-D-alanine -> proton + Undecaprenyl-diphospho-N-acetylmuramoyl-(N-acetylglucosamine)-L-ala-D-glu-meso-2,6-diaminopimeloyl-D-ala-D-ala + UDP  (cytosol)
   Genes: SATG_RS10190
   MetaNetX MNXR55985

12. glutamine synthetase (uaagmda), EC 6.3.1.2
   ATP + Ammonium + Undecaprenyl-diphospho-N-acetylmuramoyl-(N-acetylglucosamine)-L-ala-D-glu-meso-2,6-diaminopimeloyl-D-ala-D-ala -> ADP + proton + hydrogenphosphate + Undecaprenyl-diphospho-N-acetylmuramoyl-(N-acetylglucosamine)-L-alanyl-D-glutaminyl-meso-2,6-diaminopimeloyl-D-alanyl-D-alanine  (cytosol)
   Genes: SATG_RS09595
   MetaNetX MNXR83021

13. Peptidoglycan subunit synthesis
   Peptidoglycan polymer (n-1 subunits) + proton + Undecaprenyl-diphospho-N-acetylmuramoyl-(N-acetylglucosamine)-L-ala-D-glu-meso-2,6-diaminopimeloyl-D-ala-D-ala -> Peptidoglycan polymer (n subunits) + Carbon dioxide + Undecaprenyl diphosphate  (cytosol)
   Genes: SATG_RS10350 or SATG_RS11790
   MetaNetX MNXR67415

14. undecaprenyl-diphosphatase, EC 3.6.1.27
   Water + Undecaprenyl diphosphate -> proton + hydrogenphosphate + Undecaprenyl phosphate  (cytosol)
   Genes: SATG_RS06825
   MetaNetX MNXR55989

15. Teichoic acid glucose substituted export
   Peptidoglycan polymer (n-1 subunits) + Prenol-45n teichoic acid-glucose substituted <-> glycerol teichoic acid (n=45), linked, glucose substituted + Undecaprenyl phosphate  (cytosol)
   Genes: (SATG_RS12750 or SATG_RS06590) and (SATG_RS12755 or SATG_RS06585)
   MetaNetX MNXR28653

16. Teichoic acid unsubstituted export
   Peptidoglycan polymer (n-1 subunits) + Prenol-45n teichoic acid <-> glycerol teichoic acid (n=45), linked, unsubstituted + Undecaprenyl phosphate  (cytosol)
   Genes: (SATG_RS12755 or SATG_RS06585) and (SATG_RS12750 or SATG_RS06590)
   MetaNetX MNXR28652

17. Polyglycerol-phosphate alpha-glucosyltransferase
   Prenol-45n teichoic acid + 45 UDPglucose <-> 45 proton + Prenol-45n teichoic acid-glucose substituted + 45 UDP  (cytosol)
   Genes: SATG_RS06165 or SATG_RS14880 or SATG_RS18195 or SATG_RS18535 or SATG_RS06160
   MetaNetX MNXR80491

18. glucosamine-1-phosphate N-acetyltransferase, EC 2.3.1.157
   Acetyl-CoA + D-Glucosamine 1-phosphate -> N-Acetyl-D-glucosamine 1-phosphate + Coenzyme A + proton  (cytosol)
   Genes: 585152.3.412_5_4.peg
   MetaNetX MNXR2417

19. glutamine synthetase (uaaAgld), EC 6.3.1.2
   ATP + Ammonium + Undecaprenyl-diphospho-N-acetylmuramoyl-(N-acetylglucosamine)-L-alanyl-D-glutamyl-L-lysyl-D-alanyl-D-alanine -> ADP + proton + hydrogenphosphate + Undecaprenyl-diphospho-N-acetylmuramoyl-(N-acetylglucosamine)-L-alanyl-D-glutaminyl-L-lysyl-D-alanyl-D-alanine  (cytosol)
   Genes: SATG_RS09595
   MetaNetX MNXR83019

20. Hexadecanoyl(palmitoyl)-glycerol-3-phosphate O-acyltransferase
   Glycerol 3-phosphate + fa6coa,Iso-C16:0 CoA Isohexadecanoyl-CoA <-> 1-hexadecanoyl-sn-glycerol 3-phosphate + Coenzyme A  (cytosol)
   Genes: SATG_RS09830 and SATG_RS09150
   MetaNetX MNXR80496

21. isoheptadecanoyl-UDP-glucosyltransferase (monoglucosyl)
   1,2-Diisoheptadecanoyl-sn-glycerol + UDPglucose <-> proton + Monoglucosyl-1,2 diisoheptadecanoylglycerol + UDP  (cytosol)
   Genes: SATG_RS08070
   MetaNetX MNXR80528

22. isoheptadecanoyl-UDP-glucosyltransferase (diglucosyl)
   Monoglucosyl-1,2 diisoheptadecanoylglycerol + UDPglucose <-> Diglucosyl-1,2 diisoheptadecanoylglycerol + proton + UDP  (cytosol)
   Genes: SATG_RS08070
   MetaNetX MNXR80519

23. isoheptadecanoyl-lipoteichoic acid synthesis (n=24), linked, unsubstituted, EC 2.7.8.12
   24 CDPglycerol + Diglucosyl-1,2 diisoheptadecanoylglycerol <-> 24 CMP + 24 proton + Isoheptadecanoyllipoteichoic acid (n=24), linked, unsubstituted  (cytosol)
   MetaNetX MNXR28749

24. Isoheptadecanoyl-lipoteichoic acid synthesis n=24 linked glucose substituted
   Isoheptadecanoyllipoteichoic acid (n=24), linked, unsubstituted + 24 UDPglucose <-> 24 proton + Isoheptadecanoyllipoteichoic acid (n=24), linked, glucose substituted + 24 UDP  (cytosol)
   Genes: SATG_RS06165 or SATG_RS14880 or SATG_RS18195 or SATG_RS18535 or SATG_RS06160
   MetaNetX MNXR80537

25. Isoheptadecanoyl-lipoteichoic acid synthesis n=24 unlinked D-alanine substituted
   24 D-alanine + 24 ATP + Isoheptadecanoyllipoteichoic acid (n=24), linked, unsubstituted -> 24 AMP + 24 Water + Isoheptadecanoyllipoteichoic acid (n=24), linked, D-alanine substituted + 24 Diphosphate  (cytosol)
   Genes: SATG_RS07665
   MetaNetX MNXR28776

26. isoheptadecanoyl-lipoteichoic acid synthesis (n=24), linked, N-acetylglucosamine substituted, EC 2.7.8.-
   Isoheptadecanoyllipoteichoic acid (n=24), linked, unsubstituted + 24 UDP-N-acetyl-alpha-D-glucosamine(2-) <-> 24 proton + Isoheptadecanoyllipoteichoic acid (n=24), linked, N-acetyl-D-glucosamine + 24 UDP  (cytosol)
   Genes: SATG_RS07165
   MetaNetX MNXR67457

27. isopentadecanoyl-UDP-glucosyltransferase (monoglucosyl)
   1,2-Diisopentadecanoyl-sn-glycerol + UDPglucose <-> proton + Monoglucosyl-1,2 diisopentadecanoylglycerol + UDP  (cytosol)
   Genes: SATG_RS08070
   MetaNetX MNXR80531

28. isopentadecanoyl-UDP-glucosyltransferase (diglucosyl)
   Monoglucosyl-1,2 diisopentadecanoylglycerol + UDPglucose <-> Diglucosyl-1,2 diisopentadecanoylglycerol + proton + UDP  (cytosol)
   Genes: SATG_RS08070
   MetaNetX MNXR80522

29. isotetradecanoyl-UDP-glucosyltransferase (monoglucosyl)
   1,2-Diisotetradecanoyl-sn-glycerol + UDPglucose <-> proton + Monoglucosyl-1,2 diisotetradecanoylglycerol + UDP  (cytosol)
   Genes: SATG_RS08070
   MetaNetX MNXR80530

30. isotetradecanoyl-UDP-glucosyltransferase (diglucosyl)
   Monoglucosyl-1,2 diisotetradecanoylglycerol + UDPglucose <-> Diglucosyl-1,2 diisotetradecanoylglycerol + proton + UDP  (cytosol)
   Genes: SATG_RS08070
   MetaNetX MNXR80521

31. isohexadecanoyl-UDP-glucosyltransferase (monoglucosyl)
   1,2-Diisohexadecanoyl-sn-glycerol + UDPglucose <-> proton + Monoglucosyl-1,2 diisohexadecanoylglycerol + UDP  (cytosol)
   Genes: SATG_RS08070
   MetaNetX MNXR80533

32. isohexadecanoyl-UDP-glucosyltransferase (diglucosyl)
   Monoglucosyl-1,2 diisohexadecanoylglycerol + UDPglucose <-> Diglucosyl-1,2 diisohexadecanoylglycerol + proton + UDP  (cytosol)
   Genes: SATG_RS08070
   MetaNetX MNXR80524

33. Myristoyl-UDP-glucosyltransferase monoglucosyl
   1,2-Diacyl-sn-glycerol (ditetradecanoyl, n-C14:0) + UDPglucose <-> proton + Monoglucosyl-1,2 dimyristoylglycerol + UDP  (cytosol)
   Genes: SATG_RS08070
   MetaNetX MNXR80526

34. Myristoyl-UDP-glucosyltransferase diglucosyl
   Monoglucosyl-1,2 dimyristoylglycerol + UDPglucose <-> Diglucosyl-1,2 dimyristoylglycerol + proton + UDP  (cytosol)
   Genes: SATG_RS08070
   MetaNetX MNXR80517

35. phosphoglucosamine mutase, EC 5.4.2.10
   D-Glucosamine 1-phosphate <-> D-Glucosamine 6-phosphate  (cytosol)
   Genes: 585152.3.2134_3.peg or 585152.3.2487_3.peg
   MetaNetX MNXR4183

36. Palmitoyl-UDP-glucosyltransferase monoglucosyl
   1,2-Diacyl-sn-glycerol (dihexadecanoyl, n-C16:0) + UDPglucose <-> proton + Monoglucosyl-1,2 dipalmitoylglycerol + UDP  (cytosol)
   Genes: SATG_RS08070
   MetaNetX MNXR80525

37. Palmitoyl-UDP-glucosyltransferase diglucosyl
   Monoglucosyl-1,2 dipalmitoylglycerol + UDPglucose <-> Diglucosyl-1,2 dipalmitoylglycerol + proton + UDP  (cytosol)
   Genes: SATG_RS08070
   MetaNetX MNXR80516

38. Stearoyl-glycerol-3-phosphate O-acyltransferase
   Glycerol 3-phosphate + Stearoyl-CoA (n-C18:0CoA) -> 1-octadecanoyl-sn-glycerol 3-phosphate + Coenzyme A  (cytosol)
   Genes: SATG_RS09830 and SATG_RS09150
   MetaNetX MNXR92341

39. Stearoyl-UDP-glucosyltransferase monoglucosyl
   1,2-Diacyl-sn-glycerol (dioctadecanoyl, n-C18:0) + UDPglucose -> proton + Monoglucosyl-1,2 distearoylglycerol + UDP  (cytosol)
   Genes: SATG_RS08070
   MetaNetX MNXR94335

40. Stearoyl-UDP-glucosyltransferase diglucosyl
   Monoglucosyl-1,2 distearoylglycerol + UDPglucose -> Diglucosyl-1,2 distearoylglycerol + proton + UDP  (cytosol)
   Genes: SATG_RS08070
   MetaNetX MNXR80518

41. stearoyl-lipoteichoic acid synthesis (n=24), linked, unsubstituted, EC 2.7.8.12
   24 CDPglycerol + Diglucosyl-1,2 distearoylglycerol <-> 24 CMP + 24 proton + Stearoyllipoteichoic acid (n=24), linked, unsubstituted  (cytosol)
   MetaNetX MNXR28748

42. Stearoyl-lipoteichoic acsd synthesis n=24 linked glucose substituted
   Stearoyllipoteichoic acid (n=24), linked, unsubstituted + 24 UDPglucose <-> 24 proton + Stearoyllipoteichoic acid (n=24), linked, glucose substituted + 24 UDP  (cytosol)
   Genes: SATG_RS06160 or SATG_RS18535 or SATG_RS18195 or SATG_RS14880 or SATG_RS06165
   MetaNetX MNXR80536

43. Stearoyl-lipoteichoic acid synthesis n=24 unlinked D-alanine substituted
   24 D-alanine + 24 ATP + Stearoyllipoteichoic acid (n=24), linked, unsubstituted -> 24 AMP + 24 Water + 24 Diphosphate + Stearoyllipoteichoic acid (n=24), linked, D-alanine substituted  (cytosol)
   Genes: SATG_RS07665
   MetaNetX MNXR28775

44. stearoyl-lipoteichoic acid synthesis (n=24), linked, N-acetylglucosamine substituted, EC 2.7.8.-
   Stearoyllipoteichoic acid (n=24), linked, unsubstituted + 24 UDP-N-acetyl-alpha-D-glucosamine(2-) <-> 24 proton + Stearoyllipoteichoic acid (n=24), linked, N-acetyl-D-glucosamine + 24 UDP  (cytosol)
   Genes: SATG_RS07165
   MetaNetX MNXR67456

45. Tetradecanoyl-CoA(myristoyl)-glycerol-3-phosphate O-acyltransferase
   Glycerol 3-phosphate + Tetradecanoyl-CoA (n-C14:0CoA) <-> 1-tetradecanoyl-sn-glycerol 3-phosphate + Coenzyme A  (cytosol)
   Genes: SATG_RS09830 and SATG_RS09150
   MetaNetX MNXR28660

46. anteisoheptadecanoyl-lipoteichoic acid synthesis (n=24), linked, unsubstituted, EC 2.7.8.12
   24 CDPglycerol + Diglucosyl-1,2 dianteisoheptadecanoylglycerol <-> Anteisoheptadecanoyllipoteichoic acid (n=24), linked, unsubstituted + 24 CMP + 24 proton  (cytosol)
   MetaNetX MNXR28750

47. Anteisoheptadecanoyl-lipoteichoic acid synthesis n=24 linked glucose substituted
   Anteisoheptadecanoyllipoteichoic acid (n=24), linked, unsubstituted + 24 UDPglucose <-> Anteisoheptadecanoyllipoteichoic acid (n=24), linked, glucose substituted + 24 proton + 24 UDP  (cytosol)
   Genes: SATG_RS18535 or SATG_RS06160 or SATG_RS06165 or SATG_RS18195 or SATG_RS14880
   MetaNetX MNXR80538

48. Anteisoheptadecanoyl-lipoteichoic acid synthesis n=24 unlinked D-alanine substituted
   Anteisoheptadecanoyllipoteichoic acid (n=24), linked, unsubstituted + 24 D-alanine + 24 ATP -> Anteisoheptadecanoyllipoteichoic acid (n=24), linked, D-alanine substituted + 24 AMP + 24 Water + 24 Diphosphate  (cytosol)
   Genes: SATG_RS07665
   MetaNetX MNXR28777

49. anteisoheptadecanoyl-lipoteichoic acid synthesis (n=24), linked, N-acetylglucosamine substituted, EC 2.7.8.-
   Anteisoheptadecanoyllipoteichoic acid (n=24), linked, unsubstituted + 24 UDP-N-acetyl-alpha-D-glucosamine(2-) <-> Anteisoheptadecanoyllipoteichoic acid (n=24), linked, N-acetyl-D-glucosamine + 24 proton + 24 UDP  (cytosol)
   Genes: SATG_RS07165
   MetaNetX MNXR67458

50. Myristoyl-lipoteichoic acid synthesis n=24 linked glucose substituted
   Myristoyllipoteichoic acid (n=24), linked, unsubstituted + 24 UDPglucose <-> 24 proton + Myristoyllipoteichoic acid (n=24), linked, glucose substituted + 24 UDP  (cytosol)
   Genes: SATG_RS06160 or SATG_RS18535 or SATG_RS18195 or SATG_RS14880 or SATG_RS06165
   MetaNetX MNXR80535

51. Palmitoyl-lipoteichoic acid synthesis n=24 linked glucose substituted
   Palmitoyllipoteichoic acid (n=24), linked, unsubstituted + 24 UDPglucose <-> 24 proton + Palmitoyllipoteichoic acid (n=24), linked, glucose substituted + 24 UDP  (cytosol)
   Genes: SATG_RS18535 or SATG_RS06160 or SATG_RS06165 or SATG_RS14880 or SATG_RS18195
   MetaNetX MNXR80534

52. Anteisopentadecanoyl-lipoteichoic acid synthesis n=24 linked glucose substituted
   Anteisopentadecanoyllipoteichoic acid (n=24), linked, unsubstituted + 24 UDPglucose <-> Anteisopentadecanoyllipoteichoic acid (n=24), linked, glucose substituted + 24 proton + 24 UDP  (cytosol)
   Genes: SATG_RS06160 or SATG_RS18535 or SATG_RS14880 or SATG_RS18195 or SATG_RS06165
   MetaNetX MNXR80541

53. Isotetradecanoyl-lipoteichoic acid synthesis n=24 linked glucose substituted
   Isotetradecanoyllipoteichoic acid (n=24), linked, unsubstituted + 24 UDPglucose <-> 24 proton + Isotetradecanoyllipoteichoic acid (n=24), linked, glucose substituted + 24 UDP  (cytosol)
   Genes: SATG_RS18195 or SATG_RS14880 or SATG_RS06165 or SATG_RS06160 or SATG_RS18535
   MetaNetX MNXR80539

54. Isopentadecanoyl-lipoteichoic acid synthesis n=24 linked glucose substituted
   Isopentadecanoyllipoteichoic acid (n=24), linked, unsubstituted + 24 UDPglucose <-> 24 proton + Isopentadecanoyllipoteichoic acid (n=24), linked, glucose substituted + 24 UDP  (cytosol)
   Genes: SATG_RS18535 or SATG_RS06160 or SATG_RS06165 or SATG_RS18195 or SATG_RS14880
   MetaNetX MNXR80540

55. Isohexadecanoyl-lipoteichoic acid synthesis n=24 linked glucose substituted
   Isohexadecanoyllipoteichoic acid (n=24), linked, unsubstituted + 24 UDPglucose <-> 24 proton + Isohexadecanoyllipoteichoic acid (n=24), linked, glucose substituted + 24 UDP  (cytosol)
   Genes: SATG_RS14880 or SATG_RS18195 or SATG_RS06165 or SATG_RS06160 or SATG_RS18535
   MetaNetX MNXR80542

56. Myristoyl-lipoteichoic acid synthesis n=24 unlinked D-alanine substituted
   24 D-alanine + 24 ATP + Myristoyllipoteichoic acid (n=24), linked, unsubstituted -> 24 AMP + 24 Water + Myristoyllipoteichoic acid (n=24), linked, D-alanine substituted + 24 Diphosphate  (cytosol)
   Genes: SATG_RS07665
   MetaNetX MNXR94336

57. Palmitoyl-lipoteichoic acid synthesis n=24 unlinked D-alanine substituted
   24 D-alanine + 24 ATP + Palmitoyllipoteichoic acid (n=24), linked, unsubstituted -> 24 AMP + 24 Water + Palmitoyllipoteichoic acid (n=24), linked, D-alanine substituted + 24 Diphosphate  (cytosol)
   Genes: SATG_RS07665
   MetaNetX MNXR28773

58. Anteisopentadecanoyl-lipoteichoic acid synthesis n=24 unlinked D-alanine substituted
   Anteisopentadecanoyllipoteichoic acid (n=24), linked, unsubstituted + 24 D-alanine + 24 ATP -> Anteisopentadecanoyllipoteichoic acid (n=24), linked, D-alanine substituted + 24 AMP + 24 Water + 24 Diphosphate  (cytosol)
   Genes: SATG_RS07665
   MetaNetX MNXR80543

59. Isotetradecanoyl-lipoteichoic acid synthesis n=24 unlinked D-alanine substituted
   24 D-alanine + 24 ATP + Isotetradecanoyllipoteichoic acid (n=24), linked, unsubstituted -> 24 AMP + 24 Water + Isotetradecanoyllipoteichoic acid (n=24), linked, D-alanine substituted + 24 Diphosphate  (cytosol)
   Genes: SATG_RS07665
   MetaNetX MNXR28778

60. Isopentadecanoyl-lipoteichoic acid synthesis n=24 unlinked D-alanine substituted
   24 D-alanine + 24 ATP + Isopentadecanoyllipoteichoic acid (n=24), linked, unsubstituted -> 24 AMP + 24 Water + Isopentadecanoyllipoteichoic acid (n=24), linked, D-alanine substituted + 24 Diphosphate  (cytosol)
   Genes: SATG_RS07665
   MetaNetX MNXR28779

61. Isohexadecanoyl-lipoteichoic acid synthesis n=24 unlinked D-alanine substituted
   24 D-alanine + 24 ATP + Isohexadecanoyllipoteichoic acid (n=24), linked, unsubstituted -> 24 AMP + 24 Water + Isohexadecanoyllipoteichoic acid (n=24), linked, D-alanine substituted + 24 Diphosphate  (cytosol)
   Genes: SATG_RS07665
   MetaNetX MNXR28781

62. myristoyl-lipoteichoic acid synthesis (n=24), linked, N-acetylglucosamine substituted, EC 2.7.8.-
   Myristoyllipoteichoic acid (n=24), linked, unsubstituted + 24 UDP-N-acetyl-alpha-D-glucosamine(2-) <-> 24 proton + Myristoyllipoteichoic acid (n=24), linked, N-acetyl-D-glucosamine + 24 UDP  (cytosol)
   Genes: SATG_RS07165
   MetaNetX MNXR67455

63. palmitoyl-lipoteichoic acid synthesis (n=24), linked, N-acetylglucosamine substituted, EC 2.7.8.-
   Palmitoyllipoteichoic acid (n=24), linked, unsubstituted + 24 UDP-N-acetyl-alpha-D-glucosamine(2-) <-> 24 proton + Palmitoyllipoteichoic acid (n=24), linked, N-acetyl-D-glucosamine + 24 UDP  (cytosol)
   Genes: SATG_RS07165
   MetaNetX MNXR67454

64. anteisopentadecanoyl-lipoteichoic acid synthesis (n=24), linked, N-acetylglucosamine substituted, EC 2.7.8.-
   Anteisopentadecanoyllipoteichoic acid (n=24), linked, unsubstituted + 24 UDP-N-acetyl-alpha-D-glucosamine(2-) <-> Anteisopentadecanoyllipoteichoic acid (n=24), linked, N-acetyl-D-glucosamine + 24 proton + 24 UDP  (cytosol)
   Genes: SATG_RS07165
   MetaNetX MNXR67461

65. isotetradecanoyl-lipoteichoic acid synthesis (n=24), linked, N-acetylglucosamine substituted, EC 2.7.8.-
   Isotetradecanoyllipoteichoic acid (n=24), linked, unsubstituted + 24 UDP-N-acetyl-alpha-D-glucosamine(2-) <-> 24 proton + Isotetradecanoyllipoteichoic acid (n=24), linked, N-acetyl-D-glucosamine + 24 UDP  (cytosol)
   Genes: SATG_RS07165
   MetaNetX MNXR67459

66. isopentadecanoyl-lipoteichoic acid synthesis (n=24), linked, N-acetylglucosamine substituted, EC 2.7.8.-
   Isopentadecanoyllipoteichoic acid (n=24), linked, unsubstituted + 24 UDP-N-acetyl-alpha-D-glucosamine(2-) <-> 24 proton + Isopentadecanoyllipoteichoic acid (n=24), linked, N-acetyl-D-glucosamine + 24 UDP  (cytosol)
   Genes: SATG_RS07165
   MetaNetX MNXR67460

67. isohexadecanoyl-lipoteichoic acid synthesis (n=24), linked, N-acetylglucosamine substituted, EC 2.7.8.-
   Isohexadecanoyllipoteichoic acid (n=24), linked, unsubstituted + 24 UDP-N-acetyl-alpha-D-glucosamine(2-) <-> 24 proton + Isohexadecanoyllipoteichoic acid (n=24), linked, N-acetyl-D-glucosamine + 24 UDP  (cytosol)
   Genes: SATG_RS07165
   MetaNetX MNXR67462

68. UDP-N-acetylenolpyruvoylglucosamine reductase, EC 1.1.1.158
   proton + Nicotinamide adenine dinucleotide phosphate - reduced + UDP-N-acetyl-3-O-(1-carboxyvinyl)-D-glucosamine -> Nicotinamide adenine dinucleotide phosphate + UDP-N-acetylmuramate  (cytosol)
   Genes: SATG_RS07120
   MetaNetX MNXR55988

69. UDP-N-acetylmuramoyl-L-alanine synthetase, EC 6.3.2.8
   L-alanine + ATP + UDP-N-acetylmuramate -> ADP + proton + hydrogenphosphate + UDP-N-acetylmuramoyl-L-alanine  (cytosol)
   Genes: SATG_RS11860
   MetaNetX MNXR55986

70. UDP-N-acetylmuramoyl-L-alanyl-D-glutamate synthetase, EC 6.3.2.9
   ATP + D-Glutamate + UDP-N-acetylmuramoyl-L-alanine -> ADP + proton + hydrogenphosphate + UDP-N-acetylmuramoyl-L-alanyl-D-glutamate  (cytosol)
   Genes: SATG_RS08930
   MetaNetX MNXR5205

71. UDP-N-acetylmuramoyl-L-alanyl-D-glutamyl-meso-2,6-diaminopimelate synthetase, EC 6.3.2.13
   meso-2,6-Diaminoheptanedioate + ATP + UDP-N-acetylmuramoyl-L-alanyl-D-glutamate -> ADP + proton + hydrogenphosphate + UDP-N-acetylmuramoyl-L-alanyl-D-gamma-glutamyl-meso-2,6-diaminopimelate  (cytosol)
   MetaNetX MNXR5186

72. UDP-N-acetylmuramoyl-L-alanyl-D-glutamyl-meso-2,6-diaminopimeloyl-D-alanyl-D-alanine synthetase, EC 6.3.2.15
   D-Alanyl-D-alanine + ATP + UDP-N-acetylmuramoyl-L-alanyl-D-gamma-glutamyl-meso-2,6-diaminopimelate -> ADP + proton + hydrogenphosphate + UDP-N-acetylmuramoyl-L-alanyl-D-glutamyl-meso-2,6-diaminopimeloyl-D-alanyl-D-alanine  (cytosol)
   MetaNetX MNXR5251

73. Undecaprenyl diphosphate synthase, EC 2.5.1.31
   Farnesyl diphosphate + 8 Isopentenyl diphosphate -> 8 Diphosphate + Undecaprenyl diphosphate  (cytosol)
   Genes: SATG_RS09355
   MetaNetX MNXR55990

74. URFGTT, EC 2.1.1.-
   2-Octaprenyl-6-methoxy-1,4-benzoquinone + S-Adenosyl-L-methionine -> 2-Octaprenyl-3-methyl-6-methoxy-1,4-benzoquinone + S-Adenosyl-L-homocysteine + proton  (cytosol)
   Genes: 585152.3.14_14.peg or 585152.3.1455_13.peg or 585152.3.15_14.peg or 585152.3.179_13.peg
   MetaNetX MNXR56039

Subsystem: Cell wall biosynthesis